Cell Envelope Biosynthesis in an organism or community that the file does not name
Subsystem of ModelinRefCondition_met_L_c (bgoli/cbmpy-dev), a genome-scale metabolic model of an organism or community that the file does not name. It holds 70 reactions.
The model file names no subsystems; reactions are grouped by the subsystem or pathway that their identifiers have in BiGG, VMH, KEGG or MetaCyc, so a group may be only a fragment of its pathway.

1. glutamine-fructose-6-phosphate transaminase (GF6PTA), EC 2.6.1.16
   L-Glutamine + D-Fructose 6-phosphate => L-Glutamate + D-Glucosamine 6-phosphate  (cytosol)

2. phosphoglucosamine mutase (PGAMT), EC 5.4.2.10
   D-Glucosamine 1-phosphate <=> D-Glucosamine 6-phosphate  (cytosol)

3. glutamate racemase (GLUR), EC 5.1.1.3
   D-Glutamate <=> L-Glutamate  (cytosol)

4. 3-oxoacyl-[acyl-carrier-protein] reductase (n-C4_0) (3OAR40), EC 1.1.1.100
   H+ + NADPH + Acetoacetyl-ACP <=> (3R)-3-Hydroxyacyl-[acyl-carrier protein] + NADP+  (cytosol)

5. 3-hydroxyacyl-[acyl-carrier-protein] dehydratase (n-C4_0) (3HAD40), EC 4.2.1.58
   (3R)-3-Hydroxyacyl-[acyl-carrier protein] => H2O + But-2-enoyl-[acyl-carrier protein]  (cytosol)

6. enoyl-[acyl-carrier-protein] reductase (NADPH) (n-C4_0) (EAR40y), EC 2.3.1.86
   H+ + But-2-enoyl-[acyl-carrier protein] + NADPH => NADP+ + Butyryl-ACP (n-C4_0ACP)  (cytosol)

7. 3-oxoacyl-[acyl-carrier-protein] synthase (n-C6_0) (3OAS60), EC 2.3.1.86
   H+ + Malonyl-[acyl-carrier protein] + Butyryl-ACP (n-C4_0ACP) => CO2 + 3-Oxohexanoyl-[acyl-carrier protein] + acyl carrier protein  (cytosol)

8. 3-oxoacyl-[acyl-carrier-protein] reductase (n-C6_0) (3OAR60), EC 1.1.1.100, 2.3.1.-, 2.3.1.85
   H+ + NADPH + 3-Oxohexanoyl-[acyl-carrier protein] <=> (R)-3-Hydroxyhexanoyl-[acyl-carrier protein] + NADP+  (cytosol)

9. 3-hydroxyacyl-[acyl-carrier-protein] dehydratase (n-C6_0) (3HAD60), EC 2.3.1.-, 2.3.1.85, 2.3.1.86
   (R)-3-Hydroxyhexanoyl-[acyl-carrier protein] => H2O + trans-Hex-2-enoyl-[acyl-carrier protein]  (cytosol)

10. enoyl-[acyl-carrier-protein] reductase (NADPH) (n-C6_0) (EAR60y), EC 2.3.1.86
   H+ + trans-Hex-2-enoyl-[acyl-carrier protein] + NADPH => NADP+ + Hexanoyl-ACP (n-C6_0ACP)  (cytosol)

11. 3-oxoacyl-[acyl-carrier-protein] synthase (n-C8_0) (3OAS80), EC 2.3.1.86
   H+ + Malonyl-[acyl-carrier protein] + Hexanoyl-ACP (n-C6_0ACP) => CO2 + 3-Oxooctanoyl-[acyl-carrier protein] + acyl carrier protein  (cytosol)

12. 3-oxoacyl-[acyl-carrier-protein] reductase (n-C8_0) (3OAR80), EC 1.1.1.100, 2.3.1.-, 2.3.1.85
   H+ + NADPH + 3-Oxooctanoyl-[acyl-carrier protein] <=> (R)-3-Hydroxyoctanoyl-[acyl-carrier protein] + NADP+  (cytosol)

13. 3-hydroxyacyl-[acyl-carrier-protein] dehydratase (n-C8_0) (3HAD80), EC 2.3.1.-, 2.3.1.85, 2.3.1.86
   (R)-3-Hydroxyoctanoyl-[acyl-carrier protein] => H2O + trans-Oct-2-enoyl-[acyl-carrier protein]  (cytosol)

14. enoyl-[acyl-carrier-protein] reductase (NADPH) (n-C8_0) (EAR80y), EC 2.3.1.86
   H+ + trans-Oct-2-enoyl-[acyl-carrier protein] + NADPH => NADP+ + Octanoyl-ACP (n-C8_0ACP)  (cytosol)

15. 3-oxoacyl-[acyl-carrier-protein] synthase (n-C10_0) (3OAS100), EC 2.3.1.86
   H+ + Malonyl-[acyl-carrier protein] + Octanoyl-ACP (n-C8_0ACP) => CO2 + 3-Oxodecanoyl-[acyl-carrier protein] + acyl carrier protein  (cytosol)

16. 3-oxoacyl-[acyl-carrier-protein] reductase (n-C10_0) (3OAR100), EC 1.1.1.100, 2.3.1.-, 2.3.1.85
   H+ + 3-Oxodecanoyl-[acyl-carrier protein] + NADPH <=> (R)-3-Hydroxydecanoyl-[acyl-carrier protein] + NADP+  (cytosol)

17. 3-hydroxyacyl-[acyl-carrier-protein] dehydratase (n-C10_0) (3HAD100), EC 2.3.1.-, 2.3.1.85, 2.3.1.86
   (R)-3-Hydroxydecanoyl-[acyl-carrier protein] => H2O + trans-Dec-2-enoyl-[acyl-carrier protein]  (cytosol)

18. enoyl-[acyl-carrier-protein] reductase (NADPH) (n-C10_0) (EAR100y), EC 2.3.1.86
   H+ + trans-Dec-2-enoyl-[acyl-carrier protein] + NADPH => NADP+ + Decanoyl-ACP (n-C10_0ACP)  (cytosol)

19. 3-oxoacyl-[acyl-carrier-protein] synthase (n-C12_0) (3OAS120), EC 2.3.1.86
   H+ + Malonyl-[acyl-carrier protein] + Decanoyl-ACP (n-C10_0ACP) => CO2 + 3-Oxododecanoyl-[acyl-carrier protein] + acyl carrier protein  (cytosol)

20. 3-oxoacyl-[acyl-carrier-protein] reductase (n-C12_0) (3OAR120), EC 1.1.1.100, 2.3.1.-, 2.3.1.85
   H+ + NADPH + 3-Oxododecanoyl-[acyl-carrier protein] <=> (R)-3-Hydroxydodecanoyl-[acyl-carrier protein] + NADP+  (cytosol)

21. 3-hydroxyacyl-[acyl-carrier-protein] dehydratase (n-C12_0) (3HAD120), EC 2.3.1.-, 2.3.1.85, 2.3.1.86
   (R)-3-Hydroxydodecanoyl-[acyl-carrier protein] => H2O + trans-Dodec-2-enoyl-[acyl-carrier protein]  (cytosol)

22. enoyl-[acyl-carrier-protein] reductase (NADPH) (n-C12_0) (EAR120y), EC 2.3.1.86
   H+ + trans-Dodec-2-enoyl-[acyl-carrier protein] + NADPH => NADP+ + Dodecanoyl-ACP (n-C12_0ACP)  (cytosol)

23. 3-oxoacyl-[acyl-carrier-protein] synthase (n-C14_0) (3OAS140), EC 2.3.1.86
   H+ + Malonyl-[acyl-carrier protein] + Dodecanoyl-ACP (n-C12_0ACP) => CO2 + 3-Oxotetradecanoyl-[acyl-carrier protein] + acyl carrier protein  (cytosol)

24. 3-oxoacyl-[acyl-carrier-protein] reductase (n-C14_0) (3OAR140), EC 1.1.1.100, 2.3.1.-, 2.3.1.85
   H+ + NADPH + 3-Oxotetradecanoyl-[acyl-carrier protein] => (R)-3-Hydroxytetradecanoyl-[acyl-carrier protein] + NADP+  (cytosol)

25. 3-hydroxyacyl-[acyl-carrier-protein] dehydratase (n-C14_0) (3HAD140), EC 2.3.1.-, 2.3.1.85, 2.3.1.86
   (R)-3-Hydroxytetradecanoyl-[acyl-carrier protein] => H2O + trans-Tetradec-2-enoyl-[acyl-carrier protein]  (cytosol)

26. enoyl-[acyl-carrier-protein] reductase (NADPH) (n-C14_0) (EAR140y), EC 2.3.1.86
   H+ + trans-Tetradec-2-enoyl-[acyl-carrier protein] + NADPH => NADP+ + Myristoyl-ACP (n-C14_0ACP)  (cytosol)

27. 3-oxoacyl-[acyl-carrier-protein] synthase (n-C16_0) (3OAS160), EC 2.3.1.86
   H+ + Malonyl-[acyl-carrier protein] + Myristoyl-ACP (n-C14_0ACP) => CO2 + 3-Oxohexadecanoyl-[acyl-carrier protein] + acyl carrier protein  (cytosol)

28. 3-oxoacyl-[acyl-carrier-protein] reductase (n-C16_0) (3OAR160), EC 1.1.1.100, 2.3.1.-, 2.3.1.85
   H+ + NADPH + 3-Oxohexadecanoyl-[acyl-carrier protein] <=> R-3-hydroxypalmitoyl-[acyl-carrier protein] + NADP+  (cytosol)

29. 3-hydroxyacyl-[acyl-carrier-protein] dehydratase (n-C16_0) (3HAD160), EC 2.3.1.-, 2.3.1.85, 2.3.1.86
   R-3-hydroxypalmitoyl-[acyl-carrier protein] => H2O + trans-Hexadec-2-enoyl-[acyl-carrier protein]  (cytosol)

30. enoyl-[acyl-carrier-protein] reductase (NADPH) (n-C16_0) (EAR160y), EC 1.3.1.10
   H+ + trans-Hexadec-2-enoyl-[acyl-carrier protein] + NADPH => NADP+ + Palmitoyl-ACP (n-C16_0ACP)  (cytosol)

31. 3-oxoacyl-[acyl-carrier-protein] synthase (n-C18_0) (3OAS180), EC 2.3.1.41
   H+ + Malonyl-[acyl-carrier protein] + Palmitoyl-ACP (n-C16_0ACP) => CO2 + 3-Oxooctadecanoyl-[acyl-carrier protein] + acyl carrier protein  (cytosol)

32. 3-oxoacyl-[acyl-carrier-protein] reductase (n-C18_0) (3OAR180), EC 1.1.1.100
   H+ + NADPH + 3-Oxooctadecanoyl-[acyl-carrier protein] => (R)-3-Hydroxyoctadecanoyl-[acyl-carrier protein] + NADP+  (cytosol)

33. 3-hydroxyacyl-[acyl-carrier-protein] dehydratase (n-C18_0) (3HAD180), EC 2.3.1.-, 4.2.1.-, 4.2.1.61
   (R)-3-Hydroxyoctadecanoyl-[acyl-carrier protein] => H2O + trans-octadec-2-enoyl-[acyl-carrier protein]  (cytosol)

34. enoyl-[acyl-carrier-protein] reductase (NADPH) (n-C18_0) (EAR180y), EC 1.3.1.10
   H+ + trans-octadec-2-enoyl-[acyl-carrier protein] + NADPH => NADP+ + Octadecanoyl-ACP (n-C18_0ACP)  (cytosol)

35. trans-2-decenoyl-ACP isomerase (T2DECAI)
   trans-Dec-2-enoyl-[acyl-carrier protein] <=> cis-dec-3-enoyl-[acyl-carrier protein] (n-C10_1)  (cytosol)

36. 3-oxoacyl-[acyl-carrier-protein] synthase (n-C12_1) (3OAS121), EC 2.3.1.41
   H+ + Malonyl-[acyl-carrier protein] + cis-dec-3-enoyl-[acyl-carrier protein] (n-C10_1) => CO2 + 3-oxo-cis-dodec-5-enoyl-[acyl-carrier protein] + acyl carrier protein  (cytosol)

37. 3-oxoacyl-[acyl-carrier-protein] reductase (n-C12_1) (3OAR121), EC 1.1.1.100
   H+ + NADPH + 3-oxo-cis-dodec-5-enoyl-[acyl-carrier protein] => (R)-3-hydroxy-cis-dodec-5-enoyl-[acyl-carrier protein] + NADP+  (cytosol)

38. 3-hydroxyacyl-[acyl-carrier-protein] dehydratase (n-C12_1) (3HAD121), EC 4.2.1.61
   (R)-3-hydroxy-cis-dodec-5-enoyl-[acyl-carrier protein] => H2O + trans-3-cis-5-dodecenoyl-[acyl-carrier protein]  (cytosol)

39. enoyl-[acyl-carrier-protein] reductase (NADPH) (n-C12_1) (EAR121y), EC 1.3.1.10
   H+ + trans-3-cis-5-dodecenoyl-[acyl-carrier protein] + NADPH => NADP+ + cis-dodec-5-enoyl-[acyl-carrier protein] (n-C12_1)  (cytosol)

40. 3-oxoacyl-[acyl-carrier-protein] synthase (n-C14_1) (3OAS141), EC 2.3.1.41
   H+ + Malonyl-[acyl-carrier protein] + cis-dodec-5-enoyl-[acyl-carrier protein] (n-C12_1) => CO2 + 3-oxo-cis-myristol-7-eoyl-[acyl-carrier protein] + acyl carrier protein  (cytosol)

41. 3-oxoacyl-[acyl-carrier-protein] reductase (n-C14_1) (3OAR141), EC 1.1.1.100
   H+ + NADPH + 3-oxo-cis-myristol-7-eoyl-[acyl-carrier protein] => (R)-3-hydroxy-cis-myristol-7-eoyl-[acyl-carrier protein] + NADP+  (cytosol)

42. 3-hydroxyacyl-[acyl-carrier-protein] dehydratase (n-C14_1) (3HAD141), EC 4.2.1.61
   (R)-3-hydroxy-cis-myristol-7-eoyl-[acyl-carrier protein] => H2O + trans-3-cis-7-myristoleoyl-[acyl-carrier protein]  (cytosol)

43. enoyl-[acyl-carrier-protein] reductase (NADPH) (n-C14_1) (EAR141y), EC 1.3.1.10
   H+ + trans-3-cis-7-myristoleoyl-[acyl-carrier protein] + NADPH => NADP+ + cis-tetradec-7-enoyl-[acyl-carrier protein] (n-C14_1)  (cytosol)

44. 3-oxoacyl-[acyl-carrier-protein] synthase (n-C16_1) (3OAS161), EC 2.3.1.41
   H+ + Malonyl-[acyl-carrier protein] + cis-tetradec-7-enoyl-[acyl-carrier protein] (n-C14_1) => CO2 + 3-oxo-cis-palm-9-eoyl-[acyl-carrier protein] + acyl carrier protein  (cytosol)

45. 3-oxoacyl-[acyl-carrier-protein] reductase (n-C16_1) (3OAR161), EC 1.1.1.100
   H+ + NADPH + 3-oxo-cis-palm-9-eoyl-[acyl-carrier protein] => (R)-3-hydroxy-cis-palm-9-eoyl-[acyl-carrier protein] + NADP+  (cytosol)

46. 3-hydroxyacyl-[acyl-carrier-protein] dehydratase (n-C16_1) (3HAD161), EC 4.2.1.61
   (R)-3-hydroxy-cis-palm-9-eoyl-[acyl-carrier protein] => H2O + trans-3-cis-9-palmitoleoyl-[acyl-carrier protein]  (cytosol)

47. enoyl-[acyl-carrier-protein] reductase (NADPH) (n-C16_1) (EAR161y), EC 1.3.1.10
   H+ + trans-3-cis-9-palmitoleoyl-[acyl-carrier protein] + NADPH => NADP+ + cis-hexadec-9-enoyl-[acyl-carrier protein] (n-C16_1)  (cytosol)

48. 3-oxoacyl-[acyl-carrier-protein] synthase (n-C18_1) (3OAS181), EC 2.3.1.179
   H+ + Malonyl-[acyl-carrier protein] + cis-hexadec-9-enoyl-[acyl-carrier protein] (n-C16_1) => CO2 + 3-oxo-cis-vacc-11-enoyl-[acyl-carrier protein] + acyl carrier protein  (cytosol)

49. 3-oxoacyl-[acyl-carrier-protein] reductase (n-C18_1) (3OAR181), EC 1.1.1.100
   H+ + NADPH + 3-oxo-cis-vacc-11-enoyl-[acyl-carrier protein] => (R)-3-hydroxy-cis-vacc-11-enoyl-[acyl-carrier protein] + NADP+  (cytosol)

50. 3-hydroxyacyl-[acyl-carrier-protein] dehydratase (n-C18_1) (3HAD181), EC 4.2.1.61
   (R)-3-hydroxy-cis-vacc-11-enoyl-[acyl-carrier protein] => H2O + trans-3-cis-11-vacceoyl-[acyl-carrier protein]  (cytosol)

51. enoyl-[acyl-carrier-protein] reductase (NADPH) (n-C18_1) (EAR181y), EC 1.3.1.10
   H+ + trans-3-cis-11-vacceoyl-[acyl-carrier protein] + NADPH => NADP+ + cis-octadec-11-enoyl-[acyl-carrier protein] (n-C18_1)  (cytosol)

52. D-alanine-D-alanine ligase (reversible) (ALAALAr), EC 6.3.2.4
   ATP + 2 D-Alanine <=> ADP + H+ + Phosphate + D-Alanyl-D-alanine  (cytosol)

53. UDP-N-acetylmuramoyl-L-alanyl-D-glutamyl-meso-2,6-diaminopimeloyl-D-alanyl-D-alanine synthetase (UGMDDS), EC 6.3.2.10
   ATP + D-Alanyl-D-alanine + UDP-N-acetylmuramoyl-L-alanyl-D-gamma-glutamyl-meso-2,6-diaminopimelate => ADP + H+ + Phosphate + UDP-N-acetylmuramoyl-L-alanyl-D-glutamyl-meso-2,6-diaminopimeloyl-D-alanyl-D-alanine  (cytosol)

54. phospho-N-acetylmuramoyl-pentapeptide-transferase (meso-2,6-diaminopimelate) (PAPPT3), EC 2.7.8.13
   Undecaprenyl phosphate + UDP-N-acetylmuramoyl-L-alanyl-D-glutamyl-meso-2,6-diaminopimeloyl-D-alanyl-D-alanine => UMP + Undecaprenyl-diphospho-N-acetylmuramoyl-L-alanyl-D-glutamyl-meso-2,6-diaminopimeloyl-D-alanyl-D-alanine  (cytosol)

55. UDP-N-acetylglucosamine-N-acetylmuramyl-(pentapeptide)pyrophosphoryl-undecaprenol N-acetylglucosamine transferase (UAGPT3), EC 2.4.1.227
   Undecaprenyl-diphospho-N-acetylmuramoyl-L-alanyl-D-glutamyl-meso-2,6-diaminopimeloyl-D-alanyl-D-alanine + UDP-N-acetyl-D-glucosamine => H+ + UDP + Undecaprenyl-diphospho-N-acetylmuramoyl-(N-acetylglucosamine)-L-ala-D-glu-meso-2,6-diaminopimeloyl-D-ala-D-ala  (cytosol)

56. mannose-1-phosphate guanylyltransferase(GDP) (MAN1PT2), EC 2.7.7.22
   H+ + GDP + D-Mannose 1-phosphate => Phosphate + GDP-D-mannose  (cytosol)

57. GDP-D-mannose dehydratase (GMAND), EC 4.2.1.47
   GDP-D-mannose => H2O + GDP-4-dehydro-6-deoxy-D-mannose  (cytosol)

58. undecaprenyl-diphosphatase (UDCPDP)
   H2O + Undecaprenyl diphosphate => H+ + Phosphate + Undecaprenyl phosphate  (cytosol)

59. glucose-1-phosphate thymidylyltransferase (G1PTT), EC 2.7.7.24
   H+ + dTTP + D-Glucose 1-phosphate => Diphosphate + dTDPglucose  (cytosol)

60. dTDPglucose 4,6-dehydratase (TDPGDH), EC 4.2.1.46
   dTDPglucose => H2O + dTDP-4-dehydro-6-deoxy-D-glucose  (cytosol)

61. dTDP-4-dehydrorhamnose 3,5-epimerase (TDPDRE), EC 5.1.3.13
   dTDP-4-dehydro-6-deoxy-D-glucose => dTDP-4-dehydro-6-deoxy-L-mannose  (cytosol)

62. dTDP-4-dehydrorhamnose reductase (TDPDRR), EC 1.1.1.133
   H+ + NADPH + dTDP-4-dehydro-6-deoxy-L-mannose => NADP+ + dTDP-L-rhamnose  (cytosol)

63. myo-inositol 1-phosphatase (MI1PP), EC 3.1.3.25
   H2O + 1D-myo-Inositol 1-phosphate => Phosphate + myo-Inositol  (cytosol)

64. glucosamine-1-phosphate N-acetyltransferase (G1PACT), EC 2.3.1.157, 2.3.1.4
   Acetyl-CoA + D-Glucosamine 1-phosphate => H+ + CoA + N-Acetyl-D-glucosamine 1-phosphate  (cytosol)

65. UDP-N-acetylglucosamine diphosphorylase (UAGDP), EC 2.7.7.23
   H+ + UTP + N-Acetyl-D-glucosamine 1-phosphate => Diphosphate + UDP-N-acetyl-D-glucosamine  (cytosol)

66. UDP-N-acetylglucosamine 1-carboxyvinyltransferase (UAGCVT), EC 2.5.1.7
   Phosphoenolpyruvate + UDP-N-acetyl-D-glucosamine => Phosphate + UDP-N-acetyl-3-O-(1-carboxyvinyl)-D-glucosamine  (cytosol)

67. UDP-N-acetylenolpyruvoylglucosamine reductase (UAPGR), EC 1.3.1.98
   H+ + NADPH + UDP-N-acetyl-3-O-(1-carboxyvinyl)-D-glucosamine => NADP+ + UDP-N-acetylmuramate  (cytosol)

68. UDP-N-acetylmuramoyl-L-alanine synthetase (UAMAS), EC 6.3.2.8
   ATP + L-Alanine + UDP-N-acetylmuramate => ADP + H+ + Phosphate + UDP-N-acetylmuramoyl-L-alanine  (cytosol)

69. UDP-N-acetylmuramoyl-L-alanyl-D-glutamate synthetase (UAMAGS), EC 6.3.2.9
   ATP + D-Glutamate + UDP-N-acetylmuramoyl-L-alanine => ADP + H+ + Phosphate + UDP-N-acetylmuramoyl-L-alanyl-D-glutamate  (cytosol)

70. UDP-N-acetylmuramoyl-L-alanyl-D-glutamyl-meso-2,6-diaminopimelate synthetase (UAAGDS), EC 6.3.2.13
   ATP + meso-2,6-Diaminoheptanedioate + UDP-N-acetylmuramoyl-L-alanyl-D-glutamate => ADP + H+ + Phosphate + UDP-N-acetylmuramoyl-L-alanyl-D-gamma-glutamyl-meso-2,6-diaminopimelate  (cytosol)